AGORA2 Bacillus cereus VD200: Drug metabolism
Organism: Bacillus cereus VD200
8 reactions and 9 genes.

- 5-Aminosalicylic Acid (Mesalamine) + Acetyl-CoA -> N-Acetyl-5-Aminosalicylic Acid + CoA in the cytosol. 5-aminosalicylic acid acetylation, encoded by 1053244.3.2549_48.peg or 1053244.3.3395_48.peg.
- O2 [extracellular space] + R788 (Fostamatinib) [extracellular space] -> CO2 [extracellular space] + H+ [cytosol] + phosphate [cytosol] + R406 [extracellular space]. Glycerone Phosphate Phosphohydrolase (Fostamatinib), encoded by 1053244.3.2827.peg or 1053244.3.4358.peg.
- Chloramphenicol + H+ + NADPH <-> H2O + NADP+ + Nitrosochloramphenicol in the cytosol. Chloramphenicol Microbiota nitroreduction, encoded by 1053244.3.2882.peg or 1053244.3.3239.peg.
- Clonazepam + 3 H+ + 3 NADPH <-> 7-Aminoclonazepam + 2 H2O + 3 NADP+ in the cytosol. Clonazepam Microbiota nitroreduction, encoded by 1053244.3.2882.peg or 1053244.3.3239.peg.
- Gemcitabine + H2O + H+ -> 2,2-Difluorodeoxyuridine + Ammonium in the cytosol. Cytidine Deaminase (Gemcitabine), encoded by 1053244.3.1726.peg or 1053244.3.4313.peg.
- 5-Fluorocytosine + H2O + H+ -> 5-Fluorouracil + Ammonium in the cytosol. Cytosine Deaminase (5-Fluorocytosine), encoded by 1053244.3.4500.peg.
- Acetyl-CoA + Isoniazid <-> N-Acetylisoniazid + CoA in the cytosol. 5-aminosalicylic acid acetylation, encoded by 1053244.3.2549_48.peg or 1053244.3.3395_48.peg.
- 3 H+ + 3 NADPH + Nitrazepam, Benzalin, Neozepam <-> 7-Amino Nitrozepam + 2 H2O + 3 NADP+ in the cytosol. Nitrazepam Microbiota nitroreduction, encoded by 1053244.3.2882.peg or 1053244.3.3239.peg.